TequiWA (maureencarey/paradigm): Reactions with no subsystem (part 1 of 2)
Organism: an organism or community that the file does not name
175 reactions and 50 genes.

1. Glutaredoxin reductase (GRXR), EC 1.8.4.2
   Glutaredoxin (oxidized) + 2 Reduced glutathione → Glutaredoxin (reduced) + Oxidized glutathione  (cytosol)
   Genes: BEWA_004460-t26_1-p1

2. 4-Methyl-2-oxopentanoate:lipoamide oxidoreductase(decarboxylating and acceptor-2-methylpropanoylating) (4M2OPLOXRD), EC 1.2.4.4
   4-Methyl-2-oxopentanoate + H+ + Lipoamide → S-(3-Methylbutanoyl)-dihydrolipoamide + CO2  (cytosol)
   Genes: BEWA_041400-t26_1-p1

3. Dihydrolipoyllysine-residue (2-methylpropanoyl)transferase, Isovaleryl-CoA forming (DHRT_ivcoac)
   S-(3-Methylbutanoyl)-dihydrolipoamide + Coenzyme A → Dihydrolipoamide + Isovaleryl-CoA  (cytosol)
   Genes: BEWA_008540-t26_1-p1

4. Flavodoxin reductase (NADPH) (FLDR), EC 1.19.1.1
   Flavodoxin (oxidized) - obsolete + H+ + Nicotinamide adenine dinucleotide phosphate - reduced → Flavodoxin (reduced) - obsolete + Nicotinamide adenine dinucleotide phosphate  (cytosol)
   Genes: BEWA_035060-t26_1-p1

5. Cardiolipin Synthase (Saureus) (CLPNS_SA)
   0.04 Phosphatidylglycerol (Saureus) → 0.02 Cardiolipin (Saureus) + Glycerol  (cytosol)
   Genes: BEWA_006450-t26_1-p1

6. DsbD reductase (DSBDR)
   Fused thiol:disulfide interchange protein (oxidized) + Reduced thioredoxin → Fused thiol:disulfide interchange protein (reduced) + Oxidized thioredoxin  (cytosol)
   Genes: BEWA_013730-t26_1-p1 or BEWA_027970-t26_1-p1

7. NADH dehydrogenase  mitochondrial (NADH2_u6mc)
   H+ + Nicotinamide adenine dinucleotide - reduced + Ubiquinone 6 → Nicotinamide adenine dinucleotide + Ubiquinol 6  (cytosol)
   Genes: BEWA_012070-t26_1-p1

8. Phosphofructokinase (PFKhc)
   ATP + Beta-D-Fructose 6-phosphate → ADP + Beta-D-Fructose 1,6-bisphosphate + H+  (cytosol)
   Genes: BEWA_023820-t26_1-p1

9. Fructose-bisphosphate aldolase (FBAhc)
   Beta-D-Fructose 1,6-bisphosphate → Dihydroxyacetone phosphate + Glyceraldehyde 3-phosphate  (cytosol)
   Genes: BEWA_033730-t26_1-p1

10. Glycerol-3-phosphate oxidase (G3POc)
   Dihydroxyacetone phosphate + Hydrogen peroxide → Glycerol 3-phosphate + O2  (cytosol)
   Genes: BEWA_052440-t26_1-p1

11. Sedoheptulose 1,7-bisphosphate D-glyceraldehyde-3-phosphate-lyase (FBA3hic)
   Dihydroxyacetone phosphate + D-Erythrose 4-phosphate → Sedoheptulose 1,7-bisphosphate  (cytosol)
   Genes: BEWA_033730-t26_1-p1

12. Fructose-bisphosphate aldolase, flagellar (FBAfc)
   Beta-D-Fructose 1,6-bisphosphate → Dihydroxyacetone phosphate + Glyceraldehyde 3-phosphate  (cytosol)
   Genes: BEWA_033730-t26_1-p1

13. Fructose-bisphosphate aldolase, mitochondria (FBAmc)
   Beta-D-Fructose 1,6-bisphosphate → Dihydroxyacetone phosphate + Glyceraldehyde 3-phosphate  (cytosol)
   Genes: BEWA_033730-t26_1-p1

14. Pyruvate dehydrogenase (lipoamide), chloroplast irreversible (PDHam2hic)
   2-(alpha-Hydroxyethyl)thiamine diphosphate + Lipoamide → S-Acetyldihydrolipoamide + Thiamine diphosphate  (cytosol)
   Genes: BEWA_041400-t26_1-p1

15. 3-methyl-2-oxobutanoate dehydrogenase, 4-Methyl-2-oxopentanoate transforming (MOD_4mopc)
   4-Methyl-2-oxopentanoate + H+ + Thiamine diphosphate → 3-Methyl-1-hydroxybutyl-ThPP + CO2  (cytosol)
   Genes: BEWA_009750-t26_1-p1 and BEWA_041400-t26_1-p1

16. 3-methyl-2-oxobutanoate dehydrogenase, 3-Methyl-1-hydroxybutyl-ThPP transforming (MOD_3mhtppc)
   3-Methyl-1-hydroxybutyl-ThPP + Lipoamide → S-(3-Methylbutanoyl)-dihydrolipoamide + Thiamine diphosphate  (cytosol)
   Genes: BEWA_009750-t26_1-p1 and BEWA_041400-t26_1-p1

17. 3-methyl-2-oxobutanoate dehydrogenase (MODc)
   3-Methyl-2-oxobutanoate + H+ + Thiamine diphosphate → 2-Methyl-1-hydroxypropyl-ThPP + CO2  (cytosol)
   Genes: BEWA_009750-t26_1-p1 and BEWA_041400-t26_1-p1

18. 3-methyl-2-oxobutanoate dehydrogenase, 2-Methyl-1-hydroxypropyl-ThPP transforming (MOD_2mhopc)
   2-Methyl-1-hydroxypropyl-ThPP + Lipoamide → S-(2-Methylpropanoyl)-dihydrolipoamide + Thiamine diphosphate  (cytosol)
   Genes: BEWA_009750-t26_1-p1 and BEWA_041400-t26_1-p1

19. Dihydrolipoyllysine-residue (2-methylpropanoyl)transferase, Isobutyryl-CoA forming (DHRT_ibcoac)
   S-(2-Methylpropanoyl)-dihydrolipoamide + Coenzyme A → Dihydrolipoamide + Isobutyryl-CoA  (cytosol)
   Genes: BEWA_008540-t26_1-p1

20. 3-methyl-2-oxobutanoate dehydrogenase, 3-Methyl-2-oxopentanoate transforming (MOD_3mopc)
   (S)-3-Methyl-2-oxopentanoate + H+ + Thiamine diphosphate → 2-Methyl-1-hydroxybutyl-ThPP + CO2  (cytosol)
   Genes: BEWA_009750-t26_1-p1 and BEWA_041400-t26_1-p1

21. 3-methyl-2-oxobutanoate dehydrogenase, 2-Methyl-1-hydroxybutyl-ThPP transforming (MOD_2mbdhlc)
   2-Methyl-1-hydroxybutyl-ThPP + Lipoamide → S-(2-Methylbutanoyl)-dihydrolipoamide + Thiamine diphosphate  (cytosol)
   Genes: BEWA_009750-t26_1-p1 and BEWA_041400-t26_1-p1

22. Dihydrolipoyllysine-residue (2-methylpropanoyl)transferase, 2-Methylbutanoyl-CoA forming (DHRT_2mbcoac)
   S-(2-Methylbutanoyl)-dihydrolipoamide + Coenzyme A → 2-Methylbutanoyl-CoA + Dihydrolipoamide  (cytosol)
   Genes: BEWA_008540-t26_1-p1

23. Fatty acid oxidation (FAO141p_oddc)
   6 Coenzyme A + 6 H2O + 6 Nicotinamide adenine dinucleotide + 5 O2 + Tetradecenoyl-CoA (n-C14:1CoA) → 7 Acetyl-CoA + 5 Hydrogen peroxide + 6 H+ + 6 Nicotinamide adenine dinucleotide - reduced  (cytosol)
   Genes: BEWA_000200-t26_1-p1

24. Trans-2-enoyl-CoA reductase (NADPH) (C16:0) (ACOAR7mc)
   H+ + Trans-Hexadec-2-enoyl-CoA + Nicotinamide adenine dinucleotide phosphate - reduced → Nicotinamide adenine dinucleotide phosphate + Palmitoyl-CoA (n-C16:0CoA)  (cytosol)
   Genes: BEWA_053220-t26_1-p1

25. Fatty acid oxidation (FAO182p_oddoddc)
   8 Coenzyme A + 8 H2O + 8 Nicotinamide adenine dinucleotide + 6 O2 + Octadecynoyl CoA n C182CoA → 9 Acetyl-CoA + 6 Hydrogen peroxide + 8 H+ + 8 Nicotinamide adenine dinucleotide - reduced  (cytosol)
   Genes: BEWA_000200-t26_1-p1

26. NADH dehydrogenase  cytosolicmitochondrial (NADH2_u6cmc)
   H+ + Nicotinamide adenine dinucleotide - reduced + Ubiquinone 6 → Nicotinamide adenine dinucleotide + Ubiquinol 6  (cytosol)
   Genes: BEWA_012070-t26_1-p1

27. P-cresol methylhydroxylase (membrane bound, enzyme) (PCMEH2ppc)
   P-Cresol + H2O + 2 Periplasmic cytochromes c type oxidized → 4-Hydroxy-benzyl alcohol + 2 H+ + 2 Periplasmic cytochromes c type - reduced  (extracellular space)
   Genes: BEWA_011660-t26_1-p1 and BEWA_044670-t26_1-p1

28. Farnesyl pyrophosphate synthase, chloroplast (FPPShc)
   Geranyl diphosphate + Isopentenyl diphosphate → Farnesyl diphosphate + H+ + Diphosphate  (cytosol)
   Genes: BEWA_045000-t26_1-p1

29. 4-hydroxy-3-methylbut-2-en-1-yl diphosphate synthase (HDSc)
   2-C-methyl-D-erythritol 2,4-cyclodiphosphate + Protein dithiol → 1-hydroxy-2-methyl-2-(E)-butenyl 4-diphosphate + H2O + H+ + Protein disulfide  (cytosol)
   Genes: BEWA_024900-t26_1-p1

30. Glycine cleavage complex  lipoamide   mitochondrial (GCC2amc)
   Glycine + H+ + Lipoamide → S aminomethyldihydrolipoamide + CO2  (cytosol)
   Genes: BEWA_016060-t26_1-p1 and BEWA_029070-t26_1-p1

31. Cytochrome c oxidase, synechocystis (2 protons) (CYO1b_sync)
   2 Ferrocytochrome c6 + 0.5 O2 → 2 Ferricytochrome c6 + H2O + 2 H+  (cytosol)
   Genes: BEWA_044680-t26_1-p1

32. Phosphoglycerate kinase, chloroplast (PGKhc)
   3-Phospho-D-glyceroyl phosphate + ADP → 3-Phospho-D-glycerate + ATP  (cytosol)
   Genes: BEWA_041590-t26_1-p1

33. 3 hydroxyacyl CoA dehydratase  3 hydroxyhexacosyl CoA   peroxisomal (ECOAH11pc)
   H2O + Trans Hexacos 2 enoyl CoA → S 3 Hydroxyhexacosyl CoA  (cytosol)
   Genes: BEWA_000200-t26_1-p1

34. 3 hydroxyacyl CoA dehydrogenase  3 oxohexacosyl CoA   peroxisomal (HACD10pc)
   S 3 Hydroxyhexacosyl CoA + Nicotinamide adenine dinucleotide → 3 Oxohexacosyl CoA + H+ + Nicotinamide adenine dinucleotide - reduced  (cytosol)
   Genes: BEWA_000200-t26_1-p1

35. Succinyl-CoA ligase (GDP-forming) (SUCOAS1mc)
   Coenzyme A + GTP + Succinate → GDP + Phosphate + Succinyl-CoA  (cytosol)
   Genes: BEWA_009430-t26_1-p1 and BEWA_037840-t26_1-p1

36. O-acetyl-L-homoserine acetate-lyase (AHALc)
   O Acetyl L homoserine + Reduced thioredoxin + Thiosulfate → Acetate + H+ + L-Homocysteine + Sulfite + Oxidized thioredoxin  (cytosol)
   Genes: BEWA_029180-t26_1-p1

37. Long-chain-fatty-acid-[acyl-carrier-protein] ligase (18:1(11Z)) (AACPS5_1c)
   Acyl carrier protein + ATP + Octadecenoate (n-C18:1) → AMP + H+ + Cis-octadec-11-enoyl-[acyl-carrier protein] (n-C18:1) + Diphosphate  (cytosol)
   Genes: BEWA_018290-t26_1-p1

38. Methionine adenosyltransferase, mitochondria (MATmc)
   ATP + H2O + L-Methionine → S-Adenosyl-L-methionine + H+ + Phosphate + Diphosphate  (cytosol)
   Genes: BEWA_011470-t26_1-p1

39. S adenosyl L methionine3 hexaprenyl 4 5 dihydroxylate O methyltransferase  mitochondrial (3DH5HPBMTmc)
   3 Hexaprenyl 4 5 dihydroxybenzoate + S-Adenosyl-L-methionine → 3 Hexaprenyl 4 hydroxy 5 methoxybenzoate + S-Adenosyl-L-homocysteine + H+  (cytosol)
   Genes: BEWA_034300-t26_1-p1

40. 2 hexaprenyl 3 methyl 5 hydroxy 6 methoxy 1 4 benzoquinone methyltransferase  mitochondrial (2HMHMBQMTmc)
   2 hexaprenyl 3 methyl 5 hydroxy 6 methoxy 1 4 benzoquinone + S-Adenosyl-L-methionine → S-Adenosyl-L-homocysteine + H+ + Ubiquinone 6  (cytosol)
   Genes: BEWA_034300-t26_1-p1

41. OHPHM6n (OHPHM6nc)
   2-Octaprenyl-6-hydroxyphenol (5 repeating units) + S-Adenosyl-L-methionine → 2-Octaprenyl-6-methoxyphenol (5 repeating units) + S-Adenosyl-L-homocysteine + H+  (cytosol)
   Genes: BEWA_008300-t26_1-p1

42. 2 hexaprenyl 6 methoxy 1 4 benzoquinone methyltransferase  mitochondrial (2HPMBQMTmc)
   2 Hexaprenyl 6 methoxy 1 4 benzoquinone + S-Adenosyl-L-methionine → 2 hexaprenyl 3 methyl 6 methoxy 1 4 benzoquinone + S-Adenosyl-L-homocysteine + H+  (cytosol)
   Genes: BEWA_034300-t26_1-p1

43. 2 hexaprenyl 3 methyl 6 methoxy 1 4 benzoquinone monooxygenase  mitochondrial (2HPMMBQMOmc)
   2 hexaprenyl 3 methyl 6 methoxy 1 4 benzoquinone + 0.5 O2 → 2 hexaprenyl 3 methyl 5 hydroxy 6 methoxy 1 4 benzoquinone  (cytosol)
   Genes: BEWA_034300-t26_1-p1

44. Long-chain-fatty-acid-[acyl-carrier-protein] ligase (18:0) (AACPS6_1c)
   Acyl carrier protein + ATP + Octadecanoate (n-C18:0) → AMP + H+ + Octadecanoyl-ACP (n-C18:0ACP) + Diphosphate  (cytosol)
   Genes: BEWA_018290-t26_1-p1

45. Stearoyl-[acyl-carrier-protein] delta9-desaturase ((9Z)-n-C18:1) (ACP1819ZD9DSc)
   Oxidized ferredoxin + 4 Nicotinamide adenine dinucleotide phosphate - reduced + O2 + Octadecanoyl-ACP (n-C18:0ACP) → Reduced ferredoxin + 2 H2O + 4 Nicotinamide adenine dinucleotide phosphate + Cis-octadec-9-enoyl-[acyl-carrier protein] ((9Z)-n-C18:1)  (cytosol)
   Genes: BEWA_000920-t26_1-p1

46. Ammonia:ferredoxin oxidoreductase (NO2Rc)
   6 Reduced ferredoxin + Nitrite → 6 Oxidized ferredoxin + 2 H2O + 4 H+ + Ammonium  (cytosol)
   Genes: BEWA_000920-t26_1-p1

47. Digalatcosyldiacylglycerol 16-carbon delta4-desaturase (18:2(9Z,12Z)/16:3(4Z,7Z,10Z)) (DGDGD4DS1829Z12Z1634Z7Z10Zc)
   Digalactosyldiacylglycerol (1-(9Z,12Z)-octadecadienoyl,2-(7Z,10Z)-hexadecadienoyl, 18:2(9Z,12Z)/16:2(7Z,10Z)) + Oxidized ferredoxin + 4 Nicotinamide adenine dinucleotide phosphate - reduced + O2 → Digalactosyldiacylglycerol (1-(9Z,12Z)-octadecadienoyl,2-(4Z,7Z,10Z)-hexadecatrienoyl, 18:2(9Z,12Z)/16:3(4Z,7Z,10Z)) + Reduced ferredoxin + 2 H2O + 4 Nicotinamide adenine dinucleotide phosphate  (cytosol)
   Genes: BEWA_000920-t26_1-p1

48. Omega-3 desaturase (18:3(9Z,12Z,15Z)/16:3(4Z,7Z,10Z)) (DGDG) (DGDGW3DS1839Z12Z15Z1634Z7Z10Zc)
   Digalactosyldiacylglycerol (1-(9Z,12Z)-octadecadienoyl,2-(4Z,7Z,10Z)-hexadecatrienoyl, 18:2(9Z,12Z)/16:3(4Z,7Z,10Z)) + Oxidized ferredoxin + 4 Nicotinamide adenine dinucleotide phosphate - reduced + O2 → Digalactosyldiacylglycerol (1-(9Z,12Z,15Z)-octadecatrienoyl,2-(4Z,7Z,10Z)-hexadecatrienoyl, 18:3(9Z,12Z,15Z)/16:3(4Z,7Z,10Z)) + Reduced ferredoxin + 2 H2O + 4 Nicotinamide adenine dinucleotide phosphate  (cytosol)
   Genes: BEWA_000920-t26_1-p1

49. Digalatcosyldiacylglycerol 16-carbon delta4-desaturase (18:3(9Z,12Z,15Z)/16:4(4Z,7Z,10Z,13Z)) (DGDGD4DS1839Z12Z15Z1644Z7Z10Z13Zc)
   Digalactosyldiacylglycerol (1-(9Z,12Z,15Z)-octadecatrienoyl,2-(4Z,7Z,10Z)-hexadecatrienoyl, 18:3(9Z,12Z,15Z)/16:3(4Z,7Z,10Z)) + Oxidized ferredoxin + 4 Nicotinamide adenine dinucleotide phosphate - reduced + O2 → Digalactosyldiacylglycerol (1-(9Z,12Z,15Z)-octadecatrienoyl,2-(4Z,7Z,10Z,13Z)-hexadecatetraenoyl, 18:3(9Z,12Z,15Z)/16:4(4Z,7Z,10Z,13Z)) + Reduced ferredoxin + 2 H2O + 4 Nicotinamide adenine dinucleotide phosphate  (cytosol)
   Genes: BEWA_000920-t26_1-p1

50. Glutamate synthase (ferrodoxin dependent) (GLUS_ferrc)
   2-Oxoglutarate + 2 Reduced ferredoxin + L-Glutamine → 2 Oxidized ferredoxin + 2 L-Glutamate + 2 H+  (cytosol)
   Genes: BEWA_000920-t26_1-p1

51. Monogalatcosyldiacylglycerol 16-carbon delta4-desaturase (18:2(9Z,12Z)/16:3(4Z,7Z,10Z)) (MGDGD4DS1829Z12Z1634Z7Z10Zc)
   Oxidized ferredoxin + Monogalactosyldiacylglycerol (1-(9Z,12Z)-octadecadienoyl,2-(7Z,10Z)-hexadecadienoyl, 18:2(9Z,12Z)/16:2(7Z,10Z)) + 4 Nicotinamide adenine dinucleotide phosphate - reduced + O2 → Reduced ferredoxin + 2 H2O + Monogalactosyldiacylglycerol (1-(9Z,12Z)-octadecadienoyl,2-(4Z,7Z,10Z)-hexadecatrienoyl, 18:2(9Z,12Z)/16:3(4Z,7Z,10Z)) + 4 Nicotinamide adenine dinucleotide phosphate  (cytosol)
   Genes: BEWA_000920-t26_1-p1

52. Cyclic Electron Flow (CEFc)
   Reduced ferredoxin + 2 Plastocyanin(Cu2+) → Oxidized ferredoxin + 4 H+ + 2 Plastocyanin(Cu+)  (cytosol)
   Genes: BEWA_000920-t26_1-p1

53. Digalatcosyldiacylglycerol palmitate delta7-desaturase (18:1(9Z)/16:1(7Z)) (DGDGD7DS1819Z1617Zc)
   Digalactosyldiacylglycerol (1-(9Z)-octadecenoyl,2-hexadecanoyl, 18:1(9Z)/16:0) + Oxidized ferredoxin + 4 Nicotinamide adenine dinucleotide phosphate - reduced + O2 → Digalactosyldiacylglycerol (1-(9Z)-octadecenoyl,2-(7Z)-hexadecenoyl, 18:1(9Z)/16:1(7Z)) + Reduced ferredoxin + 2 H2O + 4 Nicotinamide adenine dinucleotide phosphate  (cytosol)
   Genes: BEWA_000920-t26_1-p1

54. Omega-6 desaturase (18:2(9Z,12Z)/16:1(7Z)) (DGDG) (DGDGW6DS1829Z12Z1617Zc)
   Digalactosyldiacylglycerol (1-(9Z)-octadecenoyl,2-(7Z)-hexadecenoyl, 18:1(9Z)/16:1(7Z)) + Oxidized ferredoxin + 4 Nicotinamide adenine dinucleotide phosphate - reduced + O2 → Digalactosyldiacylglycerol (1-(9Z,12Z)-octadecadienoyl,2-(7Z)-hexadecenoyl, 18:2(9Z,12Z)/16:1(7Z)) + Reduced ferredoxin + 2 H2O + 4 Nicotinamide adenine dinucleotide phosphate  (cytosol)
   Genes: BEWA_000920-t26_1-p1

55. Omega-6 desaturase (18:2(9Z,12Z)/16:2(7Z,10Z)) (DGDG) (DGDGW6DS1829Z12Z1627Z10Z2c)
   Digalactosyldiacylglycerol (1-(9Z,12Z)-octadecadienoyl,2-(7Z)-hexadecenoyl, 18:2(9Z,12Z)/16:1(7Z)) + Oxidized ferredoxin + 4 Nicotinamide adenine dinucleotide phosphate - reduced + O2 → Digalactosyldiacylglycerol (1-(9Z,12Z)-octadecadienoyl,2-(7Z,10Z)-hexadecadienoyl, 18:2(9Z,12Z)/16:2(7Z,10Z)) + Reduced ferredoxin + 2 H2O + 4 Nicotinamide adenine dinucleotide phosphate  (cytosol)
   Genes: BEWA_000920-t26_1-p1

56. Omega-3 desaturase (18:3(9Z,12Z,15Z)/16:2(7Z,10Z)) (DGDG) (DGDGW3DS1839Z12Z15Z1627Z10Zc)
   Digalactosyldiacylglycerol (1-(9Z,12Z)-octadecadienoyl,2-(7Z,10Z)-hexadecadienoyl, 18:2(9Z,12Z)/16:2(7Z,10Z)) + Oxidized ferredoxin + 4 Nicotinamide adenine dinucleotide phosphate - reduced + O2 → Digalactosyldiacylglycerol (1-(9Z,12Z,15Z)-octadecatrienoyl,2-(7Z,10Z)-hexadecadienoyl, 18:3(9Z,12Z,15Z)/16:2(7Z,10Z)) + Reduced ferredoxin + 2 H2O + 4 Nicotinamide adenine dinucleotide phosphate  (cytosol)
   Genes: BEWA_000920-t26_1-p1

57. Omega-3 desaturase (18:3(9Z,12Z,15Z)/16:3(7Z,10Z,13Z)) (DGDG) (DGDGW3DS1839Z12Z15Z1637Z10Z13Z2c)
   Digalactosyldiacylglycerol (1-(9Z,12Z,15Z)-octadecatrienoyl,2-(7Z,10Z)-hexadecadienoyl, 18:3(9Z,12Z,15Z)/16:2(7Z,10Z)) + Oxidized ferredoxin + 4 Nicotinamide adenine dinucleotide phosphate - reduced + O2 → Digalactosyldiacylglycerol (1-(9Z,12Z,15Z)-octadecatrienoyl,2-(7Z,10Z,13Z)-hexadecatrienoyl, 18:3(9Z,12Z,15Z)/16:3(7Z,10Z,13Z)) + Reduced ferredoxin + 2 H2O + 4 Nicotinamide adenine dinucleotide phosphate  (cytosol)
   Genes: BEWA_000920-t26_1-p1

58. Omega-3 desaturase (18:3(9Z,12Z,15Z)/16:4(4Z,7Z,10Z,13Z)) (DGDG) (DGDGW3DS1839Z12Z15Z1644Z7Z10Z13Zc)
   Digalactosyldiacylglycerol (1-(9Z,12Z,15Z)-octadecatrienoyl,2-(7Z,10Z,13Z)-hexadecatrienoyl, 18:3(9Z,12Z,15Z)/16:3(7Z,10Z,13Z)) + Oxidized ferredoxin + 4 Nicotinamide adenine dinucleotide phosphate - reduced + O2 → Digalactosyldiacylglycerol (1-(9Z,12Z,15Z)-octadecatrienoyl,2-(4Z,7Z,10Z,13Z)-hexadecatetraenoyl, 18:3(9Z,12Z,15Z)/16:4(4Z,7Z,10Z,13Z)) + Reduced ferredoxin + 2 H2O + 4 Nicotinamide adenine dinucleotide phosphate  (cytosol)
   Genes: BEWA_000920-t26_1-p1

59. Beta-carotene ketolase (BCAROKTc)
   Beta-Carotene + Reduced ferredoxin + O2 → Echinenone + Oxidized ferredoxin + H2O + 2 H+  (cytosol)
   Genes: BEWA_000920-t26_1-p1

60. Omega-3 desaturase (18:2(9Z,12Z)/16:4(4Z,7Z,10Z,13Z)) (MGDGW3DS1829Z12Z1644Z7Z10Z13Zc)
   Oxidized ferredoxin + Monogalactosyldiacylglycerol (1-(9Z,12Z)-octadecadienoyl,2-(4Z,7Z,10Z)-hexadecatrienoyl, 18:2(9Z,12Z)/16:3(4Z,7Z,10Z)) + 4 Nicotinamide adenine dinucleotide phosphate - reduced + O2 → Reduced ferredoxin + 2 H2O + Monogalactosyldiacylglycerol (1-(9Z,12Z)-octadecadienoyl,2-(4Z,7Z,10Z,13Z)-hexadecatetraenoyl, 18:2(9Z,12Z)/16:4(4Z,7Z,10Z,13Z)) + 4 Nicotinamide adenine dinucleotide phosphate  (cytosol)
   Genes: BEWA_000920-t26_1-p1

61. Omega-3 desaturase (18:3(9Z,12Z,15Z)/16:4(4Z,7Z,10Z,13Z)) (MGDG) (MGDGW3DS1839Z12Z15Z1644Z7Z10Z13Z1c)
   Oxidized ferredoxin + Monogalactosyldiacylglycerol (1-(9Z,12Z)-octadecadienoyl,2-(4Z,7Z,10Z,13Z)-hexadecatetraenoyl, 18:2(9Z,12Z)/16:4(4Z,7Z,10Z,13Z)) + 4 Nicotinamide adenine dinucleotide phosphate - reduced + O2 → Reduced ferredoxin + 2 H2O + Monogalactosyldiacylglycerol (1-(9Z,12Z,15Z)-octadecatrienoyl,2-(4Z,7Z,10Z,13Z)-hexadecatetraenoyl, 18:3(9Z,12Z,15Z)/16:4(4Z,7Z,10Z,13Z)) + 4 Nicotinamide adenine dinucleotide phosphate  (cytosol)
   Genes: BEWA_000920-t26_1-p1

62. Phosphatidylglycerol palmitate-delta3t-desaturase (18:1(9Z)/16:1(3E)) (PGD3TDS1819Z1613Ec)
   Oxidized ferredoxin + 4 Nicotinamide adenine dinucleotide phosphate - reduced + O2 + Phosphatidylglycerol (1-(9Z)-octadecenoyl,2-hexadecanoyl, 18:1(9Z)/16:0) → Reduced ferredoxin + 2 H2O + 4 Nicotinamide adenine dinucleotide phosphate + Phosphatidylglycerol (1-(9Z)-octadecenoyl,2-(3E)-hexadecenoyl, 18:1(9Z)/16:1(3E))  (cytosol)
   Genes: BEWA_000920-t26_1-p1

63. Phosphatidylglycerol palmitate-delta3t-desaturase (18:2(9Z,12Z)/16:1(3E)) (PGD3TDS1829Z12Z1613Ec)
   Oxidized ferredoxin + 4 Nicotinamide adenine dinucleotide phosphate - reduced + O2 + Phosphatidylglycerol (1-(9Z,12Z)-octadecadienoyl,2-hexadecanoyl, 18:2(9Z,12Z)/16:0) → Reduced ferredoxin + 2 H2O + 4 Nicotinamide adenine dinucleotide phosphate + Phosphatidylglycerol (1-(9Z,12Z)-octadecadienoyl,2-(3E)-hexadecenoyl, 18:2(9Z,12Z)/16:1(3E))  (cytosol)
   Genes: BEWA_000920-t26_1-p1

64. Omega-3 desaturase (18:1(9Z)/16:3(7Z,10Z,13Z)) (DGDG) (DGDGW3DS1819Z1637Z10Z13Zc)
   Digalactosyldiacylglycerol (1-(9Z)-octadecenoyl,2-(7Z,10Z)-hexadecadienoyl, 18:1(9Z)/16:2(7Z,10Z)) + Oxidized ferredoxin + 4 Nicotinamide adenine dinucleotide phosphate - reduced + O2 → Digalactosyldiacylglycerol (1-(9Z)-octadecenoyl,2-(7Z,10Z,13Z)-hexadecatrienoyl, 18:1(9Z)/16:3(7Z,10Z,13Z)) + Reduced ferredoxin + 2 H2O + 4 Nicotinamide adenine dinucleotide phosphate  (cytosol)
   Genes: BEWA_000920-t26_1-p1

65. Omega-6 desaturase (18:2(9Z,12Z)/16:3(7Z,10Z,13Z)) (DGDG) (DGDGW6DS1829Z12Z1637Z10Z13Zc)
   Digalactosyldiacylglycerol (1-(9Z)-octadecenoyl,2-(7Z,10Z,13Z)-hexadecatrienoyl, 18:1(9Z)/16:3(7Z,10Z,13Z)) + Oxidized ferredoxin + 4 Nicotinamide adenine dinucleotide phosphate - reduced + O2 → Digalactosyldiacylglycerol (1-(9Z,12Z)-octadecadienoyl,2-(7Z,10Z,13Z)-hexadecatrienoyl, 18:2(9Z,12Z)/16:3(7Z,10Z,13Z)) + Reduced ferredoxin + 2 H2O + 4 Nicotinamide adenine dinucleotide phosphate  (cytosol)
   Genes: BEWA_000920-t26_1-p1

66. Omega-3 desaturase (18:3(9Z,12Z,15Z)/16:3(7Z,10Z,13Z)) (DGDG) (DGDGW3DS1839Z12Z15Z1637Z10Z13Z1c)
   Digalactosyldiacylglycerol (1-(9Z,12Z)-octadecadienoyl,2-(7Z,10Z,13Z)-hexadecatrienoyl, 18:2(9Z,12Z)/16:3(7Z,10Z,13Z)) + Oxidized ferredoxin + 4 Nicotinamide adenine dinucleotide phosphate - reduced + O2 → Digalactosyldiacylglycerol (1-(9Z,12Z,15Z)-octadecatrienoyl,2-(7Z,10Z,13Z)-hexadecatrienoyl, 18:3(9Z,12Z,15Z)/16:3(7Z,10Z,13Z)) + Reduced ferredoxin + 2 H2O + 4 Nicotinamide adenine dinucleotide phosphate  (cytosol)
   Genes: BEWA_000920-t26_1-p1

67. Omega-6 desaturase (18:1(9Z)/16:2(7Z,10Z)) (MGDG) (MGDGW6DS1819Z1627Z10Zc)
   Oxidized ferredoxin + Monogalactosyldiacylglycerol (1-(9Z)-octadecenoyl,2-(7Z)-hexadecenoyl, 18:1(9Z)/16:1(7Z)) + 4 Nicotinamide adenine dinucleotide phosphate - reduced + O2 → Reduced ferredoxin + 2 H2O + Monogalactosyldiacylglycerol (1-(9Z)-octadecenoyl,2-(7Z,10Z)-hexadecadienoyl, 18:1(9Z)/16:2(7Z,10Z)) + 4 Nicotinamide adenine dinucleotide phosphate  (cytosol)
   Genes: BEWA_000920-t26_1-p1

68. Omega-6 desaturase (18:2(9Z,12Z)/16:2(7Z,10Z)) (MGDG) (MGDGW6DS1829Z12Z1627Z10Z1c)
   Oxidized ferredoxin + Monogalactosyldiacylglycerol (1-(9Z)-octadecenoyl,2-(7Z,10Z)-hexadecadienoyl, 18:1(9Z)/16:2(7Z,10Z)) + 4 Nicotinamide adenine dinucleotide phosphate - reduced + O2 → Reduced ferredoxin + 2 H2O + Monogalactosyldiacylglycerol (1-(9Z,12Z)-octadecadienoyl,2-(7Z,10Z)-hexadecadienoyl, 18:2(9Z,12Z)/16:2(7Z,10Z)) + 4 Nicotinamide adenine dinucleotide phosphate  (cytosol)
   Genes: BEWA_000920-t26_1-p1

69. Omega-3 desaturase (18:2(9Z,12Z)/16:3(7Z,10Z,13Z)) (MGDG) (MGDGW3DS1829Z12Z1637Z10Z13Zc)
   Oxidized ferredoxin + Monogalactosyldiacylglycerol (1-(9Z,12Z)-octadecadienoyl,2-(7Z,10Z)-hexadecadienoyl, 18:2(9Z,12Z)/16:2(7Z,10Z)) + 4 Nicotinamide adenine dinucleotide phosphate - reduced + O2 → Reduced ferredoxin + 2 H2O + Monogalactosyldiacylglycerol (1-(9Z,12Z)-octadecadienoyl,2-(7Z,10Z,13Z)-hexadecatrienoyl, 18:2(9Z,12Z)/16:3(7Z,10Z,13Z)) + 4 Nicotinamide adenine dinucleotide phosphate  (cytosol)
   Genes: BEWA_000920-t26_1-p1

70. Monogalatcosyldiacylglycerol 16-carbon delta4-desaturase (18:2(9Z,12Z)/16:4(4Z,7Z,10Z,13Z)) (MGDGD4DS1829Z12Z1644Z7Z10Z13Zc)
   Oxidized ferredoxin + Monogalactosyldiacylglycerol (1-(9Z,12Z)-octadecadienoyl,2-(7Z,10Z,13Z)-hexadecatrienoyl, 18:2(9Z,12Z)/16:3(7Z,10Z,13Z)) + 4 Nicotinamide adenine dinucleotide phosphate - reduced + O2 → Reduced ferredoxin + 2 H2O + Monogalactosyldiacylglycerol (1-(9Z,12Z)-octadecadienoyl,2-(4Z,7Z,10Z,13Z)-hexadecatetraenoyl, 18:2(9Z,12Z)/16:4(4Z,7Z,10Z,13Z)) + 4 Nicotinamide adenine dinucleotide phosphate  (cytosol)
   Genes: BEWA_000920-t26_1-p1

71. Omega-3 desaturase (18:3(9Z,12Z,15Z)/16:3(7Z,10Z,13Z)) (MGDG) (MGDGW3DS1839Z12Z15Z1637Z10Z13Z1c)
   Oxidized ferredoxin + Monogalactosyldiacylglycerol (1-(9Z,12Z)-octadecadienoyl,2-(7Z,10Z,13Z)-hexadecatrienoyl, 18:2(9Z,12Z)/16:3(7Z,10Z,13Z)) + 4 Nicotinamide adenine dinucleotide phosphate - reduced + O2 → Reduced ferredoxin + 2 H2O + Monogalactosyldiacylglycerol (1-(9Z,12Z,15Z)-octadecatrienoyl,2-(7Z,10Z,13Z)-hexadecatrienoyl, 18:3(9Z,12Z,15Z)/16:3(7Z,10Z,13Z)) + 4 Nicotinamide adenine dinucleotide phosphate  (cytosol)
   Genes: BEWA_000920-t26_1-p1

72. Omega-3 desaturase (18:3(9Z,12Z,15Z)/16:4(4Z,7Z,10Z,13Z)) (MGDG) (MGDGW3DS1839Z12Z15Z1644Z7Z10Z13Z2c)
   Oxidized ferredoxin + Monogalactosyldiacylglycerol (1-(9Z,12Z,15Z)-octadecatrienoyl,2-(7Z,10Z,13Z)-hexadecatrienoyl, 18:3(9Z,12Z,15Z)/16:3(7Z,10Z,13Z)) + 4 Nicotinamide adenine dinucleotide phosphate - reduced + O2 → Reduced ferredoxin + 2 H2O + Monogalactosyldiacylglycerol (1-(9Z,12Z,15Z)-octadecatrienoyl,2-(4Z,7Z,10Z,13Z)-hexadecatetraenoyl, 18:3(9Z,12Z,15Z)/16:4(4Z,7Z,10Z,13Z)) + 4 Nicotinamide adenine dinucleotide phosphate  (cytosol)
   Genes: BEWA_000920-t26_1-p1

73. Omega-3 desaturase (18:3(9Z,12Z,15Z)/16:2(7Z,10Z)) (MGDG) (MGDGW3DS1839Z12Z15Z1627Z10Zc)
   Oxidized ferredoxin + Monogalactosyldiacylglycerol (1-(9Z,12Z)-octadecadienoyl,2-(7Z,10Z)-hexadecadienoyl, 18:2(9Z,12Z)/16:2(7Z,10Z)) + 4 Nicotinamide adenine dinucleotide phosphate - reduced + O2 → Reduced ferredoxin + 2 H2O + Monogalactosyldiacylglycerol (1-(9Z,12Z,15Z)-octadecatrienoyl,2-(7Z,10Z)-hexadecadienoyl, 18:3(9Z,12Z,15Z)/16:2(7Z,10Z)) + 4 Nicotinamide adenine dinucleotide phosphate  (cytosol)
   Genes: BEWA_000920-t26_1-p1

74. Omega-3 desaturase (18:3(9Z,12Z,15Z)/16:3(7Z,10Z,13Z)) (MGDG) (MGDGW3DS1839Z12Z15Z1637Z10Z13Z2c)
   Oxidized ferredoxin + Monogalactosyldiacylglycerol (1-(9Z,12Z,15Z)-octadecatrienoyl,2-(7Z,10Z)-hexadecadienoyl, 18:3(9Z,12Z,15Z)/16:2(7Z,10Z)) + 4 Nicotinamide adenine dinucleotide phosphate - reduced + O2 → Reduced ferredoxin + 2 H2O + Monogalactosyldiacylglycerol (1-(9Z,12Z,15Z)-octadecatrienoyl,2-(7Z,10Z,13Z)-hexadecatrienoyl, 18:3(9Z,12Z,15Z)/16:3(7Z,10Z,13Z)) + 4 Nicotinamide adenine dinucleotide phosphate  (cytosol)
   Genes: BEWA_000920-t26_1-p1

75. Monogalatcosyldiacylglycerol 16-carbon delta4-desaturase (18:3(9Z,12Z,15Z)/16:3(4Z,7Z,10Z)) (MGDGD4DS1839Z12Z15Z1634Z7Z10Zc)
   Oxidized ferredoxin + Monogalactosyldiacylglycerol (1-(9Z,12Z,15Z)-octadecatrienoyl,2-(7Z,10Z)-hexadecadienoyl, 18:3(9Z,12Z,15Z)/16:2(7Z,10Z)) + 4 Nicotinamide adenine dinucleotide phosphate - reduced + O2 → Reduced ferredoxin + 2 H2O + Monogalactosyldiacylglycerol (1-(9Z,12Z,15Z)-octadecatrienoyl,2-(4Z,7Z,10Z)-hexadecatrienoyl, 18:3(9Z,12Z,15Z)/16:3(4Z,7Z,10Z)) + 4 Nicotinamide adenine dinucleotide phosphate  (cytosol)
   Genes: BEWA_000920-t26_1-p1

76. Monogalatcosyldiacylglycerol 16-carbon delta4-desaturase (18:3(9Z,12Z,15Z)/16:4(4Z,7Z,10Z,13Z)) (MGDGD4DS1839Z12Z15Z1644Z7Z10Z13Zc)
   Oxidized ferredoxin + Monogalactosyldiacylglycerol (1-(9Z,12Z,15Z)-octadecatrienoyl,2-(4Z,7Z,10Z)-hexadecatrienoyl, 18:3(9Z,12Z,15Z)/16:3(4Z,7Z,10Z)) + 4 Nicotinamide adenine dinucleotide phosphate - reduced + O2 → Reduced ferredoxin + 2 H2O + Monogalactosyldiacylglycerol (1-(9Z,12Z,15Z)-octadecatrienoyl,2-(4Z,7Z,10Z,13Z)-hexadecatetraenoyl, 18:3(9Z,12Z,15Z)/16:4(4Z,7Z,10Z,13Z)) + 4 Nicotinamide adenine dinucleotide phosphate  (cytosol)
   Genes: BEWA_000920-t26_1-p1

77. Omega-3 desaturase (18:1(9Z)/16:3(7Z,10Z,13Z)) (MGDG) (MGDGW3DS1819Z1637Z10Z13Zc)
   Oxidized ferredoxin + Monogalactosyldiacylglycerol (1-(9Z)-octadecenoyl,2-(7Z,10Z)-hexadecadienoyl, 18:1(9Z)/16:2(7Z,10Z)) + 4 Nicotinamide adenine dinucleotide phosphate - reduced + O2 → Reduced ferredoxin + 2 H2O + Monogalactosyldiacylglycerol (1-(9Z)-octadecenoyl,2-(7Z,10Z,13Z)-hexadecatrienoyl, 18:1(9Z)/16:3(7Z,10Z,13Z)) + 4 Nicotinamide adenine dinucleotide phosphate  (cytosol)
   Genes: BEWA_000920-t26_1-p1

78. Monogalatcosyldiacylglycerol 16-carbon delta4-desaturase (18:1(9Z)/16:4(4Z,7Z,10Z,13Z)) (MGDGD4DS1819Z1644Z7Z10Z13Zc)
   Oxidized ferredoxin + Monogalactosyldiacylglycerol (1-(9Z)-octadecenoyl,2-(7Z,10Z,13Z)-hexadecatrienoyl, 18:1(9Z)/16:3(7Z,10Z,13Z)) + 4 Nicotinamide adenine dinucleotide phosphate - reduced + O2 → Reduced ferredoxin + 2 H2O + Monogalactosyldiacylglycerol (1-(9Z)-octadecenoyl,2-(4Z,7Z,10Z,13Z)-hexadecatetraenoyl, 18:1(9Z)/16:4(4Z,7Z,10Z,13Z)) + 4 Nicotinamide adenine dinucleotide phosphate  (cytosol)
   Genes: BEWA_000920-t26_1-p1

79. Omega-6 desaturase (18:2(9Z,12Z)/16:4(4Z,7Z,10Z,13Z)) (MGDGW6DS1829Z12Z1644Z7Z10Z13Zc)
   Oxidized ferredoxin + Monogalactosyldiacylglycerol (1-(9Z)-octadecenoyl,2-(4Z,7Z,10Z,13Z)-hexadecatetraenoyl, 18:1(9Z)/16:4(4Z,7Z,10Z,13Z)) + 4 Nicotinamide adenine dinucleotide phosphate - reduced + O2 → Reduced ferredoxin + 2 H2O + Monogalactosyldiacylglycerol (1-(9Z,12Z)-octadecadienoyl,2-(4Z,7Z,10Z,13Z)-hexadecatetraenoyl, 18:2(9Z,12Z)/16:4(4Z,7Z,10Z,13Z)) + 4 Nicotinamide adenine dinucleotide phosphate  (cytosol)
   Genes: BEWA_000920-t26_1-p1